Inorganic Ion Transport and Metabolism in an organism or community that the file does not name
Subsystem of SRR9274971.asm1 (Gibbons-Lab/2021_microbiome_course_data), a genome-scale metabolic model of an organism or community that the file does not name. It holds 111 reactions and 124 genes.
The model file names no subsystems; reactions are grouped by the subsystem or pathway that their identifiers have in BiGG, VMH, KEGG or MetaCyc, so a group may be only a fragment of its pathway.

1. Arsenate reductase (ASR), EC 1.20.4.1
   Arsenate + 2 Reduced glutathione + 2 H+ -> Arsenite + Oxidized glutathione + H2O  (cytosol)
   Genes: k141_398_2 or (k141_1071_6 and k141_312_4)

2. Calcium (Ca+2) transport out via proton antiport (periplasm) (CA2t3pp)
   Calcium [cytosol] + H+ [periplasm] -> Calcium [periplasm] + H+ [cytosol]
   Genes: k141_461_3

3. Calcium / sodium antiporter (1:1) (CAt6pp)
   Calcium [cytosol] + Sodium [periplasm] <-> Calcium [periplasm] + Sodium [cytosol]
   Genes: k141_917_24

4. Coprogen(Fe(III)) reductase (CPGNR1)
   2 Coprogen + Flavin adenine dinucleotide reduced -> 2 Coprogen unloaded (no Fe(III)) + Flavin adenine dinucleotide oxidized + 2 Fe2+ + 2 H+  (cytosol)

5. Coprogen unloaded secretion (CPGNUtpp)
   Coprogen unloaded (no Fe(III)) [cytosol] + H+ [periplasm] -> Coprogen unloaded (no Fe(III)) [periplasm] + H+ [cytosol]

6. Coprogen unloaded secretion (extracellular) (CPGNUtex)
   Coprogen unloaded (no Fe(III)) [periplasm] + H+ [periplasm] -> Coprogen unloaded (no Fe(III)) [extracellular space] + H+ [cytosol]

7. Iron (Fe+2) transport out via proton antiport (periplasm) (FE2t3pp)
   Fe2+ [cytosol] + H+ [periplasm] -> Fe2+ [periplasm] + H+ [cytosol]
   Genes: k141_178_51

8. Iron (II) transport via ABC system (periplasm) (FE2abcpp)
   ATP [cytosol] + Fe2+ [periplasm] + H2O [cytosol] -> ADP [cytosol] + Fe2+ [cytosol] + H+ [cytosol] + Phosphate [cytosol]
   Genes: k141_1068_694 or k141_928_4 or (k141_548_4 and k141_548_5 and k141_946_2)

9. Iron (II) transport in via proton symport (periplasm) (FE2t2pp)
   Fe2+ [periplasm] + H+ [periplasm] -> Fe2+ [cytosol] + H+ [cytosol]
   Genes: k141_476_1

10. Iron (+2) transport in via permease (no H+) (FE2tpp)
   Fe2+ [periplasm] -> Fe2+ [cytosol]
   Genes: k141_377_7

11. Ferroxidase (FEROpp), EC 1.16.3.1
   4 Fe2+ + 4 H+ + O2 -> 4 Iron (Fe3+) + 2 H2O  (periplasm)
   Genes: k141_390_3 or k141_569_6 or k141_811_2

12. Iron (III) transport via ABC system (periplasm to cytoplasm) (FE3abcpp), EC 3.6.3.30
   ATP [cytosol] + Iron (Fe3+) [periplasm] + H2O [cytosol] -> ADP [cytosol] + Iron (Fe3+) [cytosol] + H+ [cytosol] + Phosphate [cytosol]
   Genes: k141_1011_3 or k141_644_2 or (k141_1011_3 and k141_861_3) or (k141_1068_225 and k141_644_2)

13. Cuprous Oxidase (Cu+1) (CU1Opp), EC 1.16.3
   4 Cu+ + 4 H+ + O2 -> 4 Copper + 2 H2O  (periplasm)
   Genes: k141_811_2

14. Copper transport in via permease (no H+) (CU2tpp)
   Copper [periplasm] -> Copper [cytosol]
   Genes: k141_377_7

15. Copper (Cu+2) ABC transporter (periplasm) (CU2abcpp), EC 3.6.3.4
   ATP [cytosol] + Copper [cytosol] + H2O [cytosol] -> ADP [cytosol] + Copper [periplasm] + H+ [cytosol] + Phosphate [cytosol]
   Genes: k141_589_14 or k141_770_6

16. Cyanide sulfurtransferase (periplasmic) (CYANSTpp), EC 2.8.1.1
   Hydrogen cyanide + Thiosulfate -> H+ + Sulfite + Thiocyanate  (periplasm)
   Genes: k141_1011_4 or k141_763_2

17. 23dhbsz3  Fe III import (DHBSZ3FEtonex)
   2-3-dihydroxybenzoylserine trimer-Fe-III [extracellular space] + H+ [periplasm] -> 2-3-dihydroxybenzoylserine trimer-Fe-III [periplasm] + H+ [cytosol]
   Genes: (k141_114_16 and k141_114_17 and k141_193_1 and k141_427_5) or (k141_114_16 and k141_114_17 and k141_193_1 and k141_769_2)

18. 23dhbsz3 Fe III transport via ABC system periplasm (DHBSZ3FEabcpp)
   ATP [cytosol] + 2-3-dihydroxybenzoylserine trimer-Fe-III [periplasm] + H2O [cytosol] -> ADP [cytosol] + 2-3-dihydroxybenzoylserine trimer-Fe-III [cytosol] + H+ [cytosol] + Phosphate [cytosol]
   Genes: k141_676_2 and k141_853_2 and k141_853_3 and k141_853_4

19. Fe(III)-(2,3-dihydroxybenzoylserine)3 reductase via NADPH (FE3DHBZS3R)
   2 2-3-dihydroxybenzoylserine trimer-Fe-III + Nicotinamide adenine dinucleotide phosphate - reduced -> 2 2-3-dihydroxybenzoylserine trimer + 2 Fe2+ + 3 H+ + Nicotinamide adenine dinucleotide phosphate  (cytosol)
   Genes: k141_281_5

20. 23DHBS polymer hydrolase (DHBZS3H)
   2-3-dihydroxybenzoylserine trimer + H2O -> 2-3-dihydroxybenzoylserine dimer + 2,3-dihydroxybenzoylserine + H+  (cytosol)
   Genes: k141_427_6

21. 23DHBS polymer hydrolase (DHBZS2H)
   2-3-dihydroxybenzoylserine dimer + H2O -> 2 2,3-dihydroxybenzoylserine + H+  (cytosol)
   Genes: k141_427_6

22. Fe3dhbzs3 Fe III reduction and offloading (FEDHBZS3R1)
   Flavin adenine dinucleotide reduced + 2 2-3-dihydroxybenzoylserine trimer-Fe-III -> 2 2-3-dihydroxybenzoylserine trimer + Flavin adenine dinucleotide oxidized + 2 Fe2+ + 4 H+  (cytosol)
   Genes: k141_427_6

23. Fe3dhbzs3 Fe III reduction and offloading (FEDHBZS3R2)
   2 2-3-dihydroxybenzoylserine trimer-Fe-III + Reduced FMN -> 2 2-3-dihydroxybenzoylserine trimer + 2 Fe2+ + FMN C17H19N4O9P + 4 H+  (cytosol)
   Genes: k141_427_6

24. Fe3dhbzs3 Fe III reduction and offloading (FEDHBZS3R3)
   2 2-3-dihydroxybenzoylserine trimer-Fe-III + Reduced riboflavin -> 2 2-3-dihydroxybenzoylserine trimer + 2 Fe2+ + 4 H+ + Riboflavin C17H20N4O6  (cytosol)
   Genes: k141_427_6

25. FMNH2-dependent monooxygenase (FDMO), EC 1.14.14.5
   Reduced FMN + Isethionic acid + O2 -> FMN C17H19N4O9P + Glycolaldehyde + H2O + H+ + Sulfite  (cytosol)
   Genes: k141_352_5

26. FMNH2-dependent monooxygenase (methanesulfonate) (FDMO2), EC 1.14.14.34, 1.14.14.5
   Reduced FMN + Methanesulfonate + O2 -> Formaldehyde + FMN C17H19N4O9P + H2O + H+ + Sulfite  (cytosol)
   Genes: k141_352_5

27. FMNH2-dependent monooxygenase (ethanesulfonate) (FDMO3)
   Ethanesulfonate + Reduced FMN + O2 -> Acetaldehyde + FMN C17H19N4O9P + H2O + H+ + Sulfite  (cytosol)
   Genes: k141_352_5

28. FMNH2-dependent monooxygenase (butanesulfonate) (FDMO4), EC 1.14.14.5
   Butanesulfonate + Reduced FMN + O2 -> Butanal + FMN C17H19N4O9P + H2O + H+ + Sulfite  (cytosol)
   Genes: k141_352_5

29. FMNH2-dependent monooxygenase (sulfoacetate) (FDMO6)
   Reduced FMN + O2 + Sulfoacetate -> FMN C17H19N4O9P + Glyoxylate + H2O + H+ + Sulfite  (cytosol)
   Genes: k141_352_5

30. Ferric-dicitrate reductase via nadph (FE3DCITR5)
   2 Fe(III)dicitrate + Nicotinamide adenine dinucleotide phosphate - reduced -> 4 Citrate + 2 Fe2+ + H+ + Nicotinamide adenine dinucleotide phosphate  (cytosol)
   Genes: k141_281_5

31. Iron transport from ferric-dicitrate via ABC system (periplasm) (FE3DCITabcpp)
   ATP [cytosol] + Fe(III)dicitrate [periplasm] + H2O [cytosol] -> ADP [cytosol] + 2 Citrate [cytosol] + Iron (Fe3+) [cytosol] + H+ [cytosol] + Phosphate [cytosol]
   Genes: k141_998_3 or (k141_791_3 and k141_791_4) or (k141_998_1 and k141_998_2 and k141_998_3) or (k141_243_11 and k141_243_12 and k141_243_13 and k141_243_14)

32. Ferric 2,3-dihydroxybenzoylserine transport via ABC system (periplasm) (FE3DHBZSabcpp)
   ATP [cytosol] + Ferric 2,3-dihydroxybenzoylserine [periplasm] + H2O [cytosol] -> ADP [cytosol] + Ferric 2,3-dihydroxybenzoylserine [cytosol] + H+ [cytosol] + Phosphate [cytosol]
   Genes: k141_676_2 and k141_853_2 and k141_853_3 and k141_853_4

33. Release of Fe(III) from ferric 2,3-dihydroxybenzoylserine (FE3DHBZR)
   Ferric 2,3-dihydroxybenzoylserine -> 2,3-dihydroxybenzoylserine + Iron (Fe3+)  (cytosol)

34. Ferric-dicitrate transport via ABC system (periplasm) (FE3HOXabcpp)
   ATP [cytosol] + Fe(III)hydroxamate [periplasm] + H2O [cytosol] -> ADP [cytosol] + Fe(III)hydroxamate [cytosol] + H+ [cytosol] + Phosphate [cytosol]
   Genes: k141_998_1 and k141_998_2 and k141_998_3

35. Fe(III)hydroxamate reductase (FE3HOXR1)
   Flavin adenine dinucleotide reduced + 2 Fe(III)hydroxamate -> Flavin adenine dinucleotide oxidized + 2 Fe2+ + 2 Fe(III)hydoxamate, unloaded + 2 H+  (cytosol)

36. Fe(III)hydroxamate unloaded secretion (FE3HOXUtex)
   Fe(III)hydoxamate, unloaded [cytosol] + H+ [periplasm] -> Fe(III)hydoxamate, unloaded [periplasm] + H+ [cytosol]

37. Fe(III)hydroxamate unloaded secretion (extracellular) (FE3HOXUtpp)
   Fe(III)hydoxamate, unloaded [periplasm] + H+ [periplasm] -> Fe(III)hydoxamate, unloaded [extracellular space] + H+ [cytosol]

38. Fe-enterobactin transport via ABC system (periplasm) (FEENTERabcpp), EC 3.6.3.34
   ATP [cytosol] + Fe-enterobactin [periplasm] + H2O [cytosol] -> ADP [cytosol] + Fe-enterobactin [cytosol] + H+ [cytosol] + Phosphate [cytosol]
   Genes: k141_676_2 and k141_853_2 and k141_853_3 and k141_853_4

39. Enterochelin Esterase (Fe containing) (ENTERES2)
   Fe-enterobactin + 3 H2O -> 3 2,3-dihydroxybenzoylserine + Iron (Fe3+) + 2 H+  (cytosol)
   Genes: k141_427_6

40. Enterochelin Esterase (Fe containing) (FEENTERES)
   Fe-enterobactin + H2O + H+ -> 2-3-dihydroxybenzoylserine trimer-Fe-III  (cytosol)
   Genes: k141_427_6

41. Fe-enterobactin reduction (Fe(III)-unloading) (FEENTERR1)
   Flavin adenine dinucleotide reduced + 2 Fe-enterobactin -> 2 Enterochelin + Flavin adenine dinucleotide oxidized + 2 Fe2+ + 2 H+  (cytosol)
   Genes: k141_427_6

42. Enterochelin Esterase (ENTERES), EC 3.1.1
   Enterochelin + 3 H2O -> 3 2,3-dihydroxybenzoylserine + 2 H+  (cytosol)
   Genes: k141_427_6

43. Enterobactin hydrolase (ENTERH)
   Enterochelin + H2O -> 2-3-dihydroxybenzoylserine trimer  (cytosol)
   Genes: k141_427_6

44. Fe-enterobactin reduction (Fe(III)-unloading) (FEENTERR2)
   2 Fe-enterobactin + Reduced FMN -> 2 Enterochelin + 2 Fe2+ + FMN C17H19N4O9P + 2 H+  (cytosol)
   Genes: k141_427_6

45. Fe-enterobactin reduction (Fe(III)-unloading) (FEENTERR3)
   2 Fe-enterobactin + Reduced riboflavin -> 2 Enterochelin + 2 Fe2+ + 2 H+ + Riboflavin C17H20N4O6  (cytosol)
   Genes: k141_427_6

46. Fe-enterobactin reduction via nadph (FEENTERR4)
   2 Fe-enterobactin + Nicotinamide adenine dinucleotide phosphate - reduced -> 2 Enterochelin + 2 Fe2+ + H+ + Nicotinamide adenine dinucleotide phosphate  (cytosol)
   Genes: k141_281_5

47. Enterochelin transport (secretion periplasm) (FEENTERtex)
   Enterochelin [periplasm] + H+ [periplasm] -> Enterochelin [extracellular space] + H+ [cytosol]
   Genes: k141_186_1

48. Ferroxamine transport via ABC system (periplasm) (FEOXAMabcpp)
   ATP [cytosol] + Generic ferrioxamine-Fe-III [periplasm] + H2O [cytosol] -> ADP [cytosol] + Generic ferrioxamine-Fe-III [cytosol] + H+ [cytosol] + Phosphate [cytosol]
   Genes: k141_998_3 or (k141_791_3 and k141_791_4) or (k141_998_1 and k141_998_2 and k141_998_3)

49. Ferroxamine reductase (FEOXAMR1)
   Flavin adenine dinucleotide reduced + 2 Generic ferrioxamine-Fe-III -> Flavin adenine dinucleotide oxidized + 2 Fe2+ + 2 Ferroxamine minus Fe(3) + 2 H+  (cytosol)
   Genes: k141_885_7 or k141_949_10

50. Ferroxamine (minus Fe3) secretion (to periplasm) (FEOXAMUtpp)
   Ferroxamine minus Fe(3) [cytosol] + H+ [periplasm] -> Ferroxamine minus Fe(3) [periplasm] + H+ [cytosol]

51. Ferroxamine (minus Fe3) secretion (to extracellular) (FEOXAMUtex)
   Ferroxamine minus Fe(3) [periplasm] + H+ [periplasm] -> Ferroxamine minus Fe(3) [extracellular space] + H+ [cytosol]

52. Ferroxamine reductase (FEOXAMR2)
   2 Generic ferrioxamine-Fe-III + Reduced FMN -> 2 Fe2+ + 2 Ferroxamine minus Fe(3) + FMN C17H19N4O9P + 2 H+  (cytosol)
   Genes: k141_885_7 or k141_949_10

53. Ferroxamine reductase (FEOXAMR3)
   2 Generic ferrioxamine-Fe-III + Reduced riboflavin -> 2 Fe2+ + 2 Ferroxamine minus Fe(3) + 2 H+ + Riboflavin C17H20N4O6  (cytosol)
   Genes: k141_885_7 or k141_949_10

54. Hydrogen sulfide oxidation (H2SO)
   Hydrogen sulfide + 2 O2 -> 2 H+ + Sulfate  (cytosol)
   Genes: none (spontaneous)

55. Mercury (Hg+2) ABC transporter (periplasm) (HG2abcpp)
   ATP [cytosol] + H2O [cytosol] + Mercury charged 2 [cytosol] -> ADP [cytosol] + H+ [cytosol] + Mercury charged 2 [periplasm] + Phosphate [cytosol]
   Genes: k141_770_6

56. Mercury (Hg+2) transport out via proton antiport (periplasm) (HG2t3pp)
   H+ [periplasm] + Mercury charged 2 [cytosol] -> H+ [cytosol] + Mercury charged 2 [periplasm]
   Genes: k141_178_51

57. Magnesium (+2) transport in via diffusion (MG2tpp)
   Magnesium [periplasm] -> Magnesium [cytosol]
   Genes: k141_1053_6 or k141_414_27

58. Magnesium (Mg+2) ABC transporter (ubtake, periplasm) (MG2uabcpp), EC 3.6.3.2
   ATP [cytosol] + H2O [cytosol] + Magnesium [periplasm] -> ADP [cytosol] + H+ [cytosol] + Magnesium [cytosol] + Phosphate [cytosol]
   Genes: k141_327_13 or k141_350_10 or k141_443_13

59. Molybdate transport via ABC system (periplasm) (MOBDabcpp), EC 3.6.3.29
   ATP [cytosol] + H2O [cytosol] + Molybdate [periplasm] -> ADP [cytosol] + H+ [cytosol] + Molybdate [cytosol] + Phosphate [cytosol]
   Genes: k141_912_94 or (k141_735_3 and k141_735_5) or (k141_644_2 and k141_644_3 and k141_83_1) or (k141_735_3 and k141_735_5 and k141_735_6) or (k141_178_49 and k141_644_2 and k141_644_3 and k141_83_1) or (k141_644_2 and k141_644_3 and k141_83_1 and k141_83_2)

60. Nitrious oxide transport (diffusion) (N2Otpp)
   Nitrous oxide [periplasm] <-> Nitrous oxide [cytosol]
   Genes: none (spontaneous)

61. Sodium proton antiporter (H:NA is 1.5) (periplasm) (NAt3_1p5pp)
   3 H+ [periplasm] + 2 Sodium [cytosol] -> 3 H+ [cytosol] + 2 Sodium [periplasm]
   Genes: k141_493_1

62. Sodium proton antiporter (H:NA is 2) (periplasm) (NAt3_2pp)
   2 H+ [periplasm] + Sodium [cytosol] -> 2 H+ [cytosol] + Sodium [periplasm]
   Genes: k141_825_10

63. Sodium transport out via proton antiport (cytoplasm to periplasm) (NAt3pp)
   H+ [periplasm] + Sodium [cytosol] -> H+ [cytosol] + Sodium [periplasm]
   Genes: k141_304_135 or k141_327_10 or k141_461_3 or k141_483_1 or k141_576_1 or k141_726_7 or k141_760_12

64. Ammonia reversible transport (periplasm) (NH4tpp)
   Ammonium [periplasm] <-> Ammonium [cytosol]
   Genes: k141_304_486 or k141_748_1 (can also be spontaneous)

65. NO transport (diffusion) (NOtpp)
   Nitric oxide [periplasm] <-> Nitric oxide [cytosol]
   Genes: none (spontaneous)

66. O2 transport via diffusion (periplasm) (O2tpp)
   O2 [periplasm] <-> O2 [cytosol]
   Genes: none (spontaneous)

67. Phosphate reversible transport via symport (periplasm) (PIt2rpp)
   H+ [periplasm] + Phosphate [periplasm] -> H+ [cytosol] + Phosphate [cytosol]
   Genes: k141_1092_7 or k141_595_3

68. Phosphate export via facillated diffusion (periplasm) (PItpp)
   Phosphate [cytosol] -> Phosphate [periplasm]
   Genes: k141_1035_10

69. Phosphate transport via ABC system (uptake, periplasm) (PIuabcpp), EC 3.6.3.27
   ATP [cytosol] + H2O [cytosol] + Phosphate [periplasm] -> ADP [cytosol] + H+ [cytosol] + 2 Phosphate [cytosol]
   Genes: (k141_304_322 and k141_675_25 and k141_675_26) or (k141_304_320 and k141_675_23 and k141_675_24 and k141_675_25) or (k141_675_23 and k141_675_24 and k141_675_25 and k141_675_26) or (k141_304_320 and k141_619_3 and k141_675_23 and k141_675_24 and k141_675_25)

70. Salmochelin s2 Fe III import (SALCHS2FEtonex)
   H+ [periplasm] + Salmochelin-S2-Fe-III [extracellular space] -> H+ [cytosol] + Salmochelin-S2-Fe-III [periplasm]
   Genes: k141_427_5

71. Salmochelin s2 Fe III transport via ABC system periplasm (SALCHS2FEabcpp)
   ATP [cytosol] + H2O [cytosol] + Salmochelin-S2-Fe-III [periplasm] -> ADP [cytosol] + H+ [cytosol] + Phosphate [cytosol] + Salmochelin-S2-Fe-III [cytosol]
   Genes: k141_676_2 and k141_853_2 and k141_853_3 and k141_853_4

72. Salmochelin s2 Fe III reduction and offloading (SALCHS2FER1)
   Flavin adenine dinucleotide reduced + 2 Salmochelin-S2-Fe-III -> Flavin adenine dinucleotide oxidized + 2 Fe2+ + 4 H+ + 2 Salmochelin-S2  (cytosol)

73. Salmochelin s2 hydrolase (SALCHS2H)
   H2O + Salmochelin-S2 -> Salmochelin-S1 + Salmochelin-SX  (cytosol)

74. Salmochelin s1 hydrolase (SALCHS1H)
   H2O + Salmochelin-S1 -> 2,3-dihydroxybenzoylserine + Salmochelin-SX + H+  (cytosol)

75. Salmochelin S4 Fe III transport via ABC system periplasm (SALCHS4FEabcpp)
   ATP [cytosol] + H2O [cytosol] + Salmochelin-S4-Fe-III [periplasm] -> ADP [cytosol] + H+ [cytosol] + Phosphate [cytosol] + Salmochelin-S4-Fe-III [cytosol]
   Genes: k141_676_2 and k141_853_2 and k141_853_3 and k141_853_4

76. Salmochelin S4 Fe III reduction Fe III unloading (SALCHS4FER3)
   Reduced riboflavin + 2 Salmochelin-S4-Fe-III -> 2 Fe2+ + 4 H+ + Riboflavin C17H20N4O6 + 2 Salmochelin-S4  (cytosol)

77. Salmochelin S4 transport secretion periplasm (SALCHS4tex)
   H+ [periplasm] + Salmochelin-S4 [periplasm] -> H+ [cytosol] + Salmochelin-S4 [extracellular space]

78. Selenite transport via diffusion, cytosol (SELTt)
   Selenite [extracellular space] <-> Selenite [cytosol]

79. Selenatenate transport via ABC system (periplasm) (SELabcpp)
   ATP [cytosol] + H2O [cytosol] + Selenate [periplasm] -> ADP [cytosol] + H+ [cytosol] + Phosphate [cytosol] + Selenate [cytosol]
   Genes: (k141_178_49 and k141_644_2 and k141_83_1) or (k141_352_4 and k141_352_6 and k141_352_7) or (k141_497_12 and k141_497_13 and k141_497_14) or (k141_178_49 and k141_644_2 and k141_644_3 and k141_83_1) or (k141_644_2 and k141_644_3 and k141_83_1 and k141_83_2)

80. Selenate reductase (SELR)
   Menaquinol 8 + Selenate -> H2O + Menaquinone 8 + Selenite  (cytosol)
   Genes: k141_668_6 or (k141_780_1 and k141_964_1) or (k141_744_2 and k141_780_1 and k141_964_1)

81. Selenate transport via proton symport (periplasm) (SELtpp)
   2 H+ [periplasm] + Selenate [periplasm] -> 2 H+ [cytosol] + Selenate [cytosol]
   Genes: k141_644_2 and k141_644_3 and k141_83_1 and k141_83_2

82. Selenite ABC transporter (periplasm) (SLNTabcpp)
   ATP [cytosol] + H2O [cytosol] + Selenite [periplasm] -> ADP [cytosol] + H+ [cytosol] + Phosphate [cytosol] + Selenite [cytosol]
   Genes: (k141_178_49 and k141_644_2 and k141_644_3 and k141_83_1) or (k141_644_2 and k141_644_3 and k141_83_1 and k141_83_2)

83. Selenite transport via proton symport (periplasm) (SLNTtpp)
   H+ [periplasm] + Selenite [periplasm] -> H+ [cytosol] + Selenite [cytosol]
   Genes: k141_644_2 and k141_644_3 and k141_83_1 and k141_83_2

84. Sulfate transport in via proton symport (periplasm to cytoplasm) (SO4t2pp)
   H+ [periplasm] + Sulfate [periplasm] -> H+ [cytosol] + Sulfate [cytosol]
   Genes: k141_401_3 or k141_889_10

85. Sulfate transport via ABC system (periplasm) (SULabcpp), EC 3.6.3.25
   ATP [cytosol] + H2O [cytosol] + Sulfate [periplasm] -> ADP [cytosol] + H+ [cytosol] + Phosphate [cytosol] + Sulfate [cytosol]
   Genes: (k141_644_2 and k141_644_3 and k141_83_1) or (k141_735_3 and k141_735_5 and k141_735_6) or (k141_178_49 and k141_644_2 and k141_644_3 and k141_83_1) or (k141_644_2 and k141_644_3 and k141_83_1 and k141_83_2)

86. Thiosulfate transport via ABC system (periplasm) (TSULabcpp), EC 3.6.3.25
   ATP [cytosol] + H2O [cytosol] + Thiosulfate [periplasm] -> ADP [cytosol] + H+ [cytosol] + Phosphate [cytosol] + Thiosulfate [cytosol]
   Genes: (k141_644_2 and k141_644_3 and k141_83_1) or (k141_178_49 and k141_644_2 and k141_644_3 and k141_83_1) or (k141_644_2 and k141_644_3 and k141_83_1 and k141_83_2)

87. Cadmium (Cd+2) ABC transporter (periplasm) (CD2abcpp), EC 3.6.3.3, 3.6.3.46
   ATP [cytosol] + Cadmium [cytosol] + H2O [cytosol] -> ADP [cytosol] + Cadmium [periplasm] + H+ [cytosol] + Phosphate [cytosol]
   Genes: k141_770_6

88. Cadmium (+2) transport in via permease (no H+) (CD2tpp)
   Cadmium [periplasm] -> Cadmium [cytosol]
   Genes: k141_377_7

89. Cadmium (Cd+2) transport out via proton antiport (periplasm) (CD2t3pp)
   Cadmium [cytosol] + H+ [periplasm] -> Cadmium [periplasm] + H+ [cytosol]
   Genes: k141_178_51 or k141_735_17

90. Chloride transport out via proton antiport (2:1) (periplasm) (CLt3_2pp)
   2 Chloride [cytosol] + H+ [periplasm] -> 2 Chloride [periplasm] + H+ [cytosol]
   Genes: k141_662_12 or k141_764_4

91. Chloride ion transport in via diffusion (periplasm) (CLtipp)
   Chloride [periplasm] -> Chloride [cytosol]
   Genes: k141_764_4

92. Cobalt (Co+2) ABC transporter (periplasm) (COBALT2abcpp)
   ATP [cytosol] + Co2+ [cytosol] + H2O [cytosol] -> ADP [cytosol] + Co2+ [periplasm] + H+ [cytosol] + Phosphate [cytosol]
   Genes: k141_770_6 or (k141_335_2 and k141_6_76)

93. Cobalt transport in via permease (no H+) (COBALT2tpp)
   Co2+ [periplasm] -> Co2+ [cytosol]
   Genes: k141_1053_6 or k141_377_7 or k141_414_27

94. Cobalt (Co+2) transport out via proton antiport (periplasm) (COBALT2t3pp)
   Co2+ [cytosol] + H+ [periplasm] -> Co2+ [periplasm] + H+ [cytosol]
   Genes: k141_178_51 or k141_735_17

95. Cobalt II transport via ABC system periplasm I (Cobalt2abcppI)
   ATP [cytosol] + Co2+ [periplasm] + H2O [cytosol] -> ADP [cytosol] + Co2+ [cytosol] + H+ [cytosol] + Phosphate [cytosol]
   Genes: k141_1068_678 or (k141_335_2 and k141_6_76)

96. Potassium ABC transporter (periplasm) (Kabcpp), EC 3.6.3.10, 3.6.3.12
   ATP [cytosol] + H2O [cytosol] + Potassium [periplasm] -> ADP [cytosol] + H+ [cytosol] + Potassium [cytosol] + Phosphate [cytosol]
   Genes: (k141_1034_6 and k141_1034_7 and k141_292_1) or (k141_1034_5 and k141_1034_6 and k141_1034_7 and k141_292_1)

97. Potassium transport out via proton antiport (periplasm) (Kt3pp)
   H+ [periplasm] + Potassium [cytosol] -> H+ [cytosol] + Potassium [periplasm]
   Genes: k141_461_3 or k141_483_1 or k141_576_1 or k141_627_1 or k141_641_10 or k141_760_12

98. Potassium transport in via proton symport (periplasm) (Kt2pp)
   H+ [periplasm] + Potassium [periplasm] -> H+ [cytosol] + Potassium [cytosol]
   Genes: k141_112_1 or k141_390_37 or k141_84_9 or (k141_390_37 and k141_68_4) or (k141_390_37 and k141_885_2) or (k141_390_37 and k141_68_4 and k141_885_2)

99. Manganese (Mn+2) transport out via proton antiport (periplasm) (MN2t3pp)
   H+ [periplasm] + Manganese [cytosol] -> H+ [cytosol] + Manganese [periplasm]
   Genes: k141_178_51 or k141_735_17

100. Manganese transport in via permease (no H+) (MN2tpp)
   Manganese [periplasm] -> Manganese [cytosol]
   Genes: k141_377_7

101. Manganese Mn2 transport via ABC system periplasm (MNabc_1), EC 3.6.3.35
   ATP [cytosol] + H2O [cytosol] + Manganese [periplasm] -> ADP [cytosol] + H+ [cytosol] + Manganese [cytosol] + Phosphate [cytosol]
   Genes: k141_555_2 or (k141_548_5 and k141_555_3) or (k141_548_4 and k141_548_5 and k141_946_2)

102. Nickle (Ni+2) ABC transporter (periplasm) (NI2abcpp), EC 3.6.3.24
   ATP [cytosol] + H2O [cytosol] + Nickel [cytosol] -> ADP [cytosol] + H+ [cytosol] + Nickel [periplasm] + Phosphate [cytosol]
   Genes: k141_770_6 or k141_895_4 or k141_895_5

103. Nickel (+2) transport in via permease (no H+) (NI2tpp)
   Nickel [periplasm] -> Nickel [cytosol]
   Genes: k141_1053_6 or k141_414_27

104. Nickle (Ni+2) transport out via proton antiport (periplasm) (NI2t3pp)
   H+ [periplasm] + Nickel [cytosol] -> H+ [cytosol] + Nickel [periplasm]
   Genes: k141_178_51 or k141_735_17

105. Nickel transport via ABC system (uptake, periplasm) (NI2uabcpp), EC 3.6.3.24
   ATP [cytosol] + H2O [cytosol] + Nickel [periplasm] -> ADP [cytosol] + H+ [cytosol] + Nickel [cytosol] + Phosphate [cytosol]
   Genes: k141_1068_26 or k141_350_10 or (k141_1027_1 and k141_1032_1) or (k141_335_2 and k141_6_76) or (k141_1032_1 and k141_895_2 and k141_895_3 and k141_895_4 and k141_895_5)

106. Nitrite transport in via proton symport, reversible (periplasm) (NO2t2rpp)
   H+ [periplasm] + Nitrite [periplasm] -> H+ [cytosol] + Nitrite [cytosol]
   Genes: k141_546_4 or k141_814_8 or k141_819_3 or k141_92_1

107. Nitrate transport in via nitrite antiport (periplasm) (NO3t7pp)
   Nitrite [cytosol] + Nitrate [periplasm] -> Nitrite [periplasm] + Nitrate [cytosol]
   Genes: k141_819_3

108. Zinc (Zn+2) ABC transporter, efflux (periplasm) (ZN2abcpp), EC 3.6.3.5
   ATP [cytosol] + H2O [cytosol] + Zinc [cytosol] -> ADP [cytosol] + H+ [cytosol] + Phosphate [cytosol] + Zinc [periplasm]
   Genes: k141_770_6

109. Zinc transport in via permease (no H+) (ZN2tpp)
   Zinc [periplasm] -> Zinc [cytosol]
   Genes: k141_377_7

110. Zinc (Zn+2) transport out via proton antiport (periplasm) (ZN2t3pp)
   H+ [periplasm] + Zinc [cytosol] -> H+ [cytosol] + Zinc [periplasm]
   Genes: k141_178_51 or k141_735_17

111. Zinc (Zn+2) transport via ABC system (periplasm) (ZNabcpp), EC 3.6.3.5
   ATP [cytosol] + H2O [cytosol] + Zinc [periplasm] -> ADP [cytosol] + H+ [cytosol] + Phosphate [cytosol] + Zinc [cytosol]
   Genes: k141_555_2 or (k141_548_5 and k141_555_3) or (k141_555_1 and k141_555_3) or (k141_555_1 and k141_555_2 and k141_555_3)